Nucleotide salvage pathway in Staphylococcus aureus subsp aureus VRS3a
Subsystem of AGORA2 Staphylococcus aureus subsp aureus VRS3a, a genome-scale metabolic model of Staphylococcus aureus subsp aureus VRS3a, version 2.01. It holds 4 reactions and 4 genes.

reaction | equation | compartment | EC | gene rule | PMID
ADPT: Adenine Phosphoribosyltransferase | Adenine + 5-Phospho-alpha-D-ribose 1-diphosphate → AMP + Diphosphate | cytosol | 2.4.2.7, 2.4.2.8 | MQE_RS12400 | -
GUAPRT: Guanine Phosphoribosyltransferase | Guanine + 5-Phospho-alpha-D-ribose 1-diphosphate → GMP + Diphosphate | cytosol | 2.4.2.22, 2.4.2.7, 2.4.2.8 | MQE_RS06820 | -
HXPRT: Hypoxanthine Phosphoribosyltransferase (Hypoxanthine) | Hypoxanthine + 5-Phospho-alpha-D-ribose 1-diphosphate → IMP + Diphosphate | cytosol | 2.4.2.8 | MQE_RS06820 | -
UPPRT: uracil phosphoribosyltransferase | 5-Phospho-alpha-D-ribose 1-diphosphate + uracil → Diphosphate + UMP | cytosol | 2.4.2.9 | (MQE_RS10075 or MQE_RS14735) and MQE_RS10075 | -